NAD metabolism in Enterococcus faecalis WH571
Subsystem of AGORA2 Enterococcus faecalis WH571, a genome-scale metabolic model of Enterococcus faecalis WH571, version 2.01. It holds 11 reactions and 9 genes.

1. NAD Kinase (NADK), EC 2.7.1.23
   ATP + NAD+ -> ADP + H+ + NADP+  (cytosol)
   Genes: UE1_RS18445

2. NAD kinase (dTTP) (NADK2), EC 2.7.1.23
   dTTP + NAD+ -> dTDP + H+ + NADP+  (cytosol)
   Genes: UE1_RS18445

3. NADH peroxidase (NPR)
   Hydrogen peroxide + H+ + NADH -> 2 H2O + NAD+  (cytosol)
   Genes: UE1_RS15765

4. Purine-Nucleoside Phosphorylase (PNP), EC 2.4.2.-, 2.4.2.1
   phosphate + N-Ribosylnicotinamide <-> H+ + Nicotinamide + alpha-D-Ribose 1-phosphate  (cytosol)
   Genes: (UE1_RS07340 or UE1_RS07335) or UE1_RS07335

5. nicotinamidase (NNAM), EC 3.5.1.19
   H2O + Nicotinamide -> Nicotinate + Ammonium  (cytosol)
   Genes: UE1_RS05440

6. NAPRTase (NAPRT), EC 2.4.2.11
   H+ + Nicotinate + 5-Phospho-alpha-D-ribose 1-diphosphate -> Nicotinate D-ribonucleotide + Diphosphate  (cytosol)
   Genes: UE1_RS18235

7. Nicotinate-Nucleotide Adenylyltransferase (NNATr), EC 2.7.7.1, 2.7.7.18
   ATP + H+ + Nicotinate D-ribonucleotide -> Deamino-NAD+ + Diphosphate  (cytosol)
   Genes: 1158631.3.2674_4.peg

8. NAD synthase (nh3) (NADS1), EC 6.3.1.5, 6.3.5.1
   ATP + Deamino-NAD+ + Ammonium -> AMP + H+ + NAD+ + Diphosphate  (cytosol)
   Genes: 1158631.3.2343.peg

9. Nicotinate-nucleotide dimethylbenzimidazole phosphoribosyltransferase (NNDMBRT), EC 2.4.2.21
   5,6-Dimethylbenzimidazole + Nicotinate D-ribonucleotide -> N1-(5-Phospho-alpha-D-ribosyl)-5,6-dimethylbenzimidazole + H+ + Nicotinate  (cytosol)

10. nucleotide phosphatase (NP1_r), EC 2.4.2.1
   H+ + Nicotinate + alpha-D-Ribose 1-phosphate <-> Nicotinate D-ribonucleoside + phosphate  (cytosol)
   Genes: UE1_RS07340 or UE1_RS07335

11. Nicotinate D-Ribonucleotide Phosphohydrolase (NT5C), EC 3.1.3.-, 3.1.3.5
   H2O + Nicotinate D-ribonucleotide -> Nicotinate D-ribonucleoside + phosphate  (cytosol)
   Genes: UE1_RS06865